One subsystem of AGORA2 Actinomyces sp ICM39, a genome-scale metabolic model of Actinomyces sp ICM39, version 2.01: 4 reactions and 5 genes.

1. Adenine Phosphoribosyltransferase, EC 2.4.2.7, 2.4.2.8
   Adenine + 5-Phospho-alpha-D-ribose 1-diphosphate => AMP + Diphosphate  (cytosol)
   Genes: HMPREF1137_RS07060

2. Guanine Phosphoribosyltransferase, EC 2.4.2.22, 2.4.2.7, 2.4.2.8
   Guanine + 5-Phospho-alpha-D-ribose 1-diphosphate => GMP + Diphosphate  (cytosol)
   Genes: HMPREF1137_RS06020 or HMPREF1137_RS07480

3. Hypoxanthine Phosphoribosyltransferase (Hypoxanthine), EC 2.4.2.8
   Hypoxanthine + 5-Phospho-alpha-D-ribose 1-diphosphate => IMP + Diphosphate  (cytosol)
   Genes: HMPREF1137_RS06020

4. uracil phosphoribosyltransferase, EC 2.4.2.9
   5-Phospho-alpha-D-ribose 1-diphosphate + uracil => Diphosphate + UMP  (cytosol)
   Genes: (HMPREF1137_RS04225 or HMPREF1137_RS04425) and HMPREF1137_RS04225

Genes: HMPREF1137_RS07060, HMPREF1137_RS06020, HMPREF1137_RS07480, HMPREF1137_RS04225, HMPREF1137_RS04425

Subsystem: Nucleotide salvage pathway